bin61.mdl (vicru93/Community-scale-metabolic-modelling-in-AD): Transport, Inner Membrane
Organism: an organism or community that the file does not name
11 reactions and 51 genes.
The model file names no subsystems; reactions are grouped by the subsystem or pathway that their identifiers have in BiGG, VMH, KEGG or MetaCyc, so a group may be only a fragment of its pathway.

- H2O [cytosol] + ATP [cytosol] + L-Methionine [extracellular space] -> ADP [cytosol] + Phosphate [cytosol] + L-Methionine [cytosol] + H+ [cytosol]. nonpolar-amino-acid-transporting ATPase (EC 3.6.3.22), encoded by bin61.fa_assembly.RAST.CDS.1301 and bin61.fa_assembly.RAST.CDS.1301_mRNA and bin61.fa_assembly.RAST.CDS.1300_mRNA and bin61.fa_assembly.RAST.CDS.1300.
- H2O [cytosol] + ATP [cytosol] + Spermidine [extracellular space] -> ADP [cytosol] + Phosphate [cytosol] + H+ [cytosol] + Spermidine [cytosol]. spermidine transport via ABC system (EC 3.6.3.31), encoded by bin61.fa_assembly.RAST.CDS.988_mRNA and bin61.fa_assembly.RAST.CDS.173_mRNA and bin61.fa_assembly.RAST.CDS.411_mRNA and bin61.fa_assembly.RAST.CDS.175_mRNA and bin61.fa_assembly.RAST.CDS.174 and bin61.fa_assembly.RAST.CDS.409 and bin61.fa_assembly.RAST.CDS.176_mRNA and bin61.fa_assembly.RAST.CDS.174_mRNA and bin61.fa_assembly.RAST.CDS.411 and bin61.fa_assembly.RAST.CDS.176 and bin61.fa_assembly.RAST.CDS.410_mRNA and bin61.fa_assembly.RAST.CDS.173 and bin61.fa_assembly.RAST.CDS.175 and bin61.fa_assembly.RAST.CDS.409_mRNA and bin61.fa_assembly.RAST.CDS.988 and bin61.fa_assembly.RAST.CDS.410.
- H2O [cytosol] + ATP [cytosol] + Maltose [extracellular space] -> ADP [cytosol] + Phosphate [cytosol] + H+ [cytosol] + Maltose [cytosol]. Maltose-ABC transport (EC 3.6.3.18, 3.6.3.19), encoded by (bin61.fa_assembly.RAST.CDS.318_mRNA and bin61.fa_assembly.RAST.CDS.320 and bin61.fa_assembly.RAST.CDS.318 and bin61.fa_assembly.RAST.CDS.320_mRNA) or (bin61.fa_assembly.RAST.CDS.986_mRNA and bin61.fa_assembly.RAST.CDS.986).
- H2O [cytosol] + ATP [cytosol] + L-Isoleucine [extracellular space] -> ADP [cytosol] + Phosphate [cytosol] + H+ [cytosol] + L-Isoleucine [cytosol]. nonpolar-amino-acid-transporting ATPase (EC 3.6.3.22), encoded by bin61.fa_assembly.RAST.CDS.791_mRNA and bin61.fa_assembly.RAST.CDS.792 and bin61.fa_assembly.RAST.CDS.752 and bin61.fa_assembly.RAST.CDS.792_mRNA and bin61.fa_assembly.RAST.CDS.753_mRNA and bin61.fa_assembly.RAST.CDS.753 and bin61.fa_assembly.RAST.CDS.1814_mRNA and bin61.fa_assembly.RAST.CDS.755_mRNA and bin61.fa_assembly.RAST.CDS.794 and bin61.fa_assembly.RAST.CDS.755 and bin61.fa_assembly.RAST.CDS.790_mRNA and bin61.fa_assembly.RAST.CDS.754_mRNA and bin61.fa_assembly.RAST.CDS.790 and bin61.fa_assembly.RAST.CDS.793 and bin61.fa_assembly.RAST.CDS.1814 and bin61.fa_assembly.RAST.CDS.793_mRNA and bin61.fa_assembly.RAST.CDS.791 and bin61.fa_assembly.RAST.CDS.752_mRNA and bin61.fa_assembly.RAST.CDS.794_mRNA and bin61.fa_assembly.RAST.CDS.754.
- H2O [cytosol] + ATP [cytosol] + L-Glutamine [extracellular space] -> ADP [cytosol] + Phosphate [cytosol] + L-Glutamine [cytosol] + H+ [cytosol]. ATP phosphohydrolase (polar-amino-acid-importing) (EC 3.6.3.21, 7.4.2.1), encoded by bin61.fa_assembly.RAST.CDS.1155_mRNA and bin61.fa_assembly.RAST.CDS.1155.
- H2O [cytosol] + ATP [cytosol] + Ala-Ala [extracellular space] -> ADP [cytosol] + Phosphate [cytosol] + H+ [cytosol] + Ala-Ala [cytosol]. D-alanyl-D-alanine (DalaDala) transport via ABC system (periplasm) (EC 3.6.3.23), encoded by bin61.fa_assembly.RAST.CDS.1911_mRNA and bin61.fa_assembly.RAST.CDS.1911.
- Propionate [extracellular space] + Na+ [extracellular space] <-> Propionate [cytosol] + Na+ [cytosol]. Na+/Propionate symporter (periplasm), encoded by bin61.fa_assembly.RAST.CDS.1740.
- H2O [extracellular space] <-> H2O [cytosol]. H2Ot5, no gene assigned.
- Acetaldehyde [cytosol] <-> Acetaldehyde [extracellular space]. acetaldehyde transport via diffusion (extracellular to periplasm), no gene assigned.
- H2 [cytosol] <-> H2 [extracellular space]. hydrogen transport via diffusion (extracellular to periplasm), no gene assigned.
- Mn2+ [extracellular space] + H+ [extracellular space] -> Mn2+ [cytosol] + H+ [cytosol]. manganese transport in via proton symport (EC 2.A.55.-.-), no gene assigned.

Genes: bin61.fa_assembly.RAST.CDS.1301, bin61.fa_assembly.RAST.CDS.1301_mRNA, bin61.fa_assembly.RAST.CDS.1300_mRNA, bin61.fa_assembly.RAST.CDS.1300, bin61.fa_assembly.RAST.CDS.988_mRNA, bin61.fa_assembly.RAST.CDS.173_mRNA, bin61.fa_assembly.RAST.CDS.411_mRNA, bin61.fa_assembly.RAST.CDS.175_mRNA, bin61.fa_assembly.RAST.CDS.174, bin61.fa_assembly.RAST.CDS.409, bin61.fa_assembly.RAST.CDS.176_mRNA, bin61.fa_assembly.RAST.CDS.174_mRNA, bin61.fa_assembly.RAST.CDS.411, bin61.fa_assembly.RAST.CDS.176, bin61.fa_assembly.RAST.CDS.410_mRNA, bin61.fa_assembly.RAST.CDS.173, bin61.fa_assembly.RAST.CDS.175, bin61.fa_assembly.RAST.CDS.409_mRNA, bin61.fa_assembly.RAST.CDS.988, bin61.fa_assembly.RAST.CDS.410, bin61.fa_assembly.RAST.CDS.318_mRNA, bin61.fa_assembly.RAST.CDS.320, bin61.fa_assembly.RAST.CDS.318, bin61.fa_assembly.RAST.CDS.320_mRNA, bin61.fa_assembly.RAST.CDS.986_mRNA, bin61.fa_assembly.RAST.CDS.986, bin61.fa_assembly.RAST.CDS.791_mRNA, bin61.fa_assembly.RAST.CDS.792, bin61.fa_assembly.RAST.CDS.752, bin61.fa_assembly.RAST.CDS.792_mRNA, bin61.fa_assembly.RAST.CDS.753_mRNA, bin61.fa_assembly.RAST.CDS.753, bin61.fa_assembly.RAST.CDS.1814_mRNA, bin61.fa_assembly.RAST.CDS.755_mRNA, bin61.fa_assembly.RAST.CDS.794, bin61.fa_assembly.RAST.CDS.755, bin61.fa_assembly.RAST.CDS.790_mRNA, bin61.fa_assembly.RAST.CDS.754_mRNA, bin61.fa_assembly.RAST.CDS.790, bin61.fa_assembly.RAST.CDS.793, bin61.fa_assembly.RAST.CDS.1814, bin61.fa_assembly.RAST.CDS.793_mRNA, bin61.fa_assembly.RAST.CDS.791, bin61.fa_assembly.RAST.CDS.752_mRNA, bin61.fa_assembly.RAST.CDS.794_mRNA, bin61.fa_assembly.RAST.CDS.754, bin61.fa_assembly.RAST.CDS.1155_mRNA, bin61.fa_assembly.RAST.CDS.1155, bin61.fa_assembly.RAST.CDS.1911_mRNA, bin61.fa_assembly.RAST.CDS.1911, bin61.fa_assembly.RAST.CDS.1740